One subsystem of model_ppu5 (SystemsBioinformatics/pub-data), a genome-scale metabolic model of Pseudomonas putida KT2440: 74 reactions and 101 genes.

reaction | equation | compartment | EC | gene rule | PMID
R01819 (D-Mannose6-phosphate<=>beta-D-Fructose6-phosphate) | D-Mannose 6-phosphate ⇌ beta-D-Fructose 6-phosphate | C 00001 | - | PP_4860 | -
R01830 (beta-D-Fructose6-phosphate+D-Glyceraldehyde3-phosphate<=>D-Erythrose4-phosphate+D-Xylulose5-phosphate) | D-Glyceraldehyde 3-phosphate + beta-D-Fructose 6-phosphate ⇌ D-Erythrose 4-phosphate + D-Xylulose 5-phosphate | C 00001 | - | PP_5367 | -
R01641 (Sedoheptulose7-phosphate+D-Glyceraldehyde3-phosphate<=>D-Ribose5-phosphate+D-Xylulose5-phosphate) | D-Glyceraldehyde 3-phosphate + Sedoheptulose 7-phosphate ⇌ D-Xylulose 5-phosphate + D-Ribose 5-phosphate | C 00001 | - | PP_5367 | -
R06590 (Aminofructose6-phosphate+D-Ribose5-phosphate<=>Iminoerythrose4-phosphate+Sedoheptulose7-phosphate) | Aminofructose 6-phosphate + D-Ribose 5-phosphate ⇌ Iminoerythrose 4-phosphate + Sedoheptulose 7-phosphate | C 00001 | - | PP_5367 | -
R01049 (ATP+D-Ribose5-phosphate<=>AMP+5-Phospho-alpha-D-ribose1-diphosphate) | ATP + D-Ribose 5-phosphate ⇌ AMP + 5-Phospho-alpha-D-ribose 1-diphosphate | C 00001 | - | PP_2744 | -
R02035 (D-Glucono-1,5-lactone6-phosphate+H2O<=>6-Phospho-D-gluconate) | D-Glucono-1,5-lactone 6-phosphate + H2O ⇌ 6-Phospho-D-gluconate | C 00001 | - | PP_2021 or PP_2669 | -
R01528 (6-Phospho-D-gluconate+NADP+<=>D-Ribulose5-phosphate+CO2+NADPH+H+) | 6-Phospho-D-gluconate + NADP+ ⇌ D-Ribulose 5-phosphate + CO2 + H+ + NADPH | C 00001 | - | PP_4043 | -
R01398 (Carbamoylphosphate+L-Ornithine<=>Orthophosphate+L-Citrulline) | Carbamoyl phosphate + L-Ornithine ⇌ L-Citrulline + Orthophosphate | C 00001 | - | PP_5177 | -
R00670 (L-Ornithine<=>Putrescine+CO2) | L-Ornithine ⇌ Putrescine + CO2 | C 00001 | - | PP_0864 | -
R00671 (L-Ornithine<=>L-Proline+Ammonia) | L-Ornithine ⇌ L-Proline + Ammonia | C 00001 | - | PP_3190 or PP_4431 | -
R00582 (O-Phospho-L-serine+H2O<=>L-Serine+Orthophosphate) | H2O + O-Phospho-L-serine ⇌ L-Serine + Orthophosphate | C 00001 | - | PP_2243 or PP_4909 or PP_4418 or PP_5147 | -
R02722 (L-Serine+Indoleglycerolphosphate<=>L-Tryptophan+D-Glyceraldehyde3-phosphate+H2O) | Indoleglycerol phosphate + L-Serine ⇌ D-Glyceraldehyde 3-phosphate + L-Tryptophan + H2O | C 00001 | - | PP_0084 | -
R00586 (L-Serine+Acetyl-CoA<=>O-Acetyl-L-serine+CoA) | L-Serine + Acetyl-CoA ⇌ O-Acetyl-L-serine + CoA | C 00001 | - | PP_0840 or PP_0228 | -
R00897 (O-Acetyl-L-serine+Hydrogensulfide<=>L-Cysteine+Acetate) | Hydrogen sulfide + O-Acetyl-L-serine ⇌ Acetate + L-Cysteine | C 00001 | - | PP_1113 | -
R00235 (ATP+Acetate+CoA<=>AMP+Diphosphate+Acetyl-CoA) | Acetate + ATP + CoA ⇌ AMP + Diphosphate + Acetyl-CoA | C 00001 | - | PP_2795 | -
R04364 (2,3,4,5-Tetrahydrodipicolinate+Acetyl-CoA+H2O<=>N-Acetyl-L-2-amino-6-oxopimelate+CoA) | 2,3,4,5-Tetrahydrodipicolinate + Acetyl-CoA + H2O ⇌ N-Acetyl-L-2-amino-6-oxopimelate + CoA | C 00001 | - | PP_1454 or PP_3285 | -
R08871 (Demethylphosphinothricin+Acetyl-CoA<=>N-Acetyldemethylphosphinothricin+CoA) | Demethylphosphinothricin + Acetyl-CoA ⇌ N-Acetyldemethylphosphinothricin + CoA | C 00001 | - | PP_1924 | -
R00238 (2Acetyl-CoA<=>CoA+Acetoacetyl-CoA) | 2 Acetyl-CoA ⇌ CoA + Acetoacetyl-CoA | C 00001 | - | PP_2215 or PP_0582 or PP_2051 | -
R01975 ((S)-3-Hydroxybutanoyl-CoA+NAD+<=>Acetoacetyl-CoA+NADH+H+) | NAD+ + (S)-3-Hydroxybutanoyl-CoA ⇌ NADH + H+ + Acetoacetyl-CoA | C 00001 | - | PP_3282 or PP_2214 | -
R08938 (Acetyl-CoA+L-Phosphinothricin<=>CoA+N-Acetylphosphinothricin) | L-Phosphinothricin + Acetyl-CoA ⇌ N-Acetylphosphinothricin + CoA | C 00001 | - | PP_1924 | -
R00927 (Propanoyl-CoA+Acetyl-CoA<=>CoA+2-Methylacetoacetyl-CoA) | Propanoyl-CoA + Acetyl-CoA ⇌ 2-Methylacetoacetyl-CoA + CoA | C 00001 | - | PP_2051 or PP_0582 or PP_2215 | -
R04203 ((2S,3S)-3-Hydroxy-2-methylbutanoyl-CoA+NAD+<=>2-Methylacetoacetyl-CoA+NADH+H+) | (2S,3S)-3-Hydroxy-2-methylbutanoyl-CoA + NAD+ ⇌ 2-Methylacetoacetyl-CoA + NADH + H+ | C 00001 | - | PP_2214 or PP_3282 | -
R00710 (Acetaldehyde+NAD++H2O<=>Acetate+NADH+H+) | Acetaldehyde + NAD+ + H2O ⇌ Acetate + NADH + H+ | C 00001 | - | PP_2589 or PP_0708 or PP_2680 or PP_2694 or PP_3443 or PP_2487 or PP_5278 | -
R03217 (O-Acetyl-L-homoserine+L-Cysteine<=>L-Cystathionine+Acetate) | O-Acetyl-L-homoserine + L-Cysteine ⇌ L-Cystathionine + Acetate | C 00001 | - | PP_0659 | -
R00220 (L-Serine<=>Pyruvate+Ammonia) | L-Serine ⇌ Ammonia + Pyruvate | C 00001 | - | PP_0987 or PP_4430 or PP_0297 or PP_3144 or PP_3191 | -
R03037 (Isochorismate+H2O<=>(2S,3S)-2,3-Dihydro-2,3-dihydroxybenzoate+Pyruvate) | Isochorismate + H2O ⇌ Pyruvate + (2S,3S)-2,3-Dihydro-2,3-dihydroxybenzoate | C 00001 | - | PP_1826 or PP_3806 | -
R08648 (Pyruvate+2-Oxobutanoate<=>(S)-2-Aceto-2-hydroxybutanoate+CO2) | 2-Oxobutanoate + Pyruvate ⇌ (S)-2-Aceto-2-hydroxybutanoate + CO2 | C 00001 | - | PP_4679 or PP_1157 | -
R00226 ((S)-2-Acetolactate+CO2<=>2Pyruvate) | (S)-2-Acetolactate + CO2 ⇌ 2 Pyruvate | C 00001 | - | PP_4679 or PP_1157 | -
R11576 ((10aS)-10,10a-Dihydrophenazine-1-carboxylate<=>5,10-Dihydrophenazine-1-carboxylate) | (10aS)-10,10a-Dihydrophenazine-1-carboxylate ⇌ 5,10-Dihydrophenazine-1-carboxylate | C 00001 | - | - | -
R11577 (5,10-Dihydrophenazine-1-carboxylate+Oxygen<=>Phenazine-1-carboxylate+Hydrogenperoxide) | 5,10-Dihydrophenazine-1-carboxylate + Oxygen ⇌ Hydrogen peroxide + Phenazine-1-carboxylate | C 00001 | - | - | -
R02291 (L-Aspartate4-semialdehyde+Orthophosphate+NADP+<=>4-Phospho-L-aspartate+NADPH+H+) | L-Aspartate 4-semialdehyde + Orthophosphate + NADP+ ⇌ 4-Phospho-L-aspartate + H+ + NADPH | C 00001 | - | PP_1992 | -
R08572 (D-Glycerate+ATP<=>2-Phospho-D-glycerate+ADP) | ATP + D-Glycerate ⇌ ADP + 2-Phospho-D-glycerate | C 00001 | - | PP_3178 | -
R01518 (2-Phospho-D-glycerate<=>3-Phospho-D-glycerate) | 2-Phospho-D-glycerate ⇌ 3-Phospho-D-glycerate | C 00001 | - | PP_4450 or PP_3923 | -
R01513 (3-Phospho-D-glycerate+NAD+<=>3-Phosphonooxypyruvate+NADH+H+) | 3-Phospho-D-glycerate + NAD+ ⇌ 3-Phosphonooxypyruvate + NADH + H+ | C 00001 | - | PP_3225 | -
R11574 ((5aS)-5,5a-Dihydrophenazine-1,6-dicarboxylate<=>5,10-Dihydrophenazine-1,6-dicarboxylate) | (5aS)-5,5a-Dihydrophenazine-1,6-dicarboxylate ⇌ 5,10-Dihydrophenazine-1,6-dicarboxylate | C 00001 | - | - | -
R11575 (5,10-Dihydrophenazine-1,6-dicarboxylate+Oxygen<=>Phenazine-1,6-dicarboxylicacid+Hydrogenperoxide) | Oxygen + 5,10-Dihydrophenazine-1,6-dicarboxylate ⇌ Hydrogen peroxide + Phenazine-1,6-dicarboxylic acid | C 00001 | - | - | -
R11570 ((1R,6R)-1,4,5,5a,6,9-Hexahydrophenazine-1,6-dicarboxylate+Oxygen<=>(1R,10aS)-1,4,10,10a-Tetrahydrophenazine-1-carboxylate+Hydrogenperoxide+CO2) | Oxygen + (1R,6R)-1,4,5,5a,6,9-Hexahydrophenazine-1,6-dicarboxylate ⇌ Hydrogen peroxide + CO2 + (1R,10aS)-1,4,10,10a-Tetrahydrophenazine-1-carboxylate | C 00001 | - | - | -
R11571 ((1R,10aS)-1,4,10,10a-Tetrahydrophenazine-1-carboxylate<=>(1R)-1,4,5,10-Tetrahydrophenazine-1-carboxylate) | (1R,10aS)-1,4,10,10a-Tetrahydrophenazine-1-carboxylate ⇌ (1R)-1,4,5,10-Tetrahydrophenazine-1-carboxylate | C 00001 | - | - | -
R11572 ((1R)-1,4,5,10-Tetrahydrophenazine-1-carboxylate+Oxygen<=>5,10-Dihydrophenazine+Hydrogenperoxide+CO2) | Oxygen + (1R)-1,4,5,10-Tetrahydrophenazine-1-carboxylate ⇌ Hydrogen peroxide + CO2 + 5,10-Dihydrophenazine | C 00001 | - | - | -
R11573 (5,10-Dihydrophenazine+Oxygen<=>Phenazine+Hydrogenperoxide) | Oxygen + 5,10-Dihydrophenazine ⇌ Hydrogen peroxide + Phenazine | C 00001 | - | - | -
R00754 (Ethanol+NAD+<=>Acetaldehyde+NADH+H+) | Ethanol + NAD+ ⇌ Acetaldehyde + NADH + H+ | C 00001 | - | PP_3839 or PP_2682 or PP_4760 | -
R00746 (Ethanol+NADP+<=>Acetaldehyde+NADPH+H+) | Ethanol + NADP+ ⇌ Acetaldehyde + H+ + NADPH | C 00001 | - | PP_2426 | -
R05198 (Ethanol+2Ferricytochromec<=>2Ferrocytochromec+Acetaldehyde+2H+) | 2 Ferricytochrome c + Ethanol ⇌ 2 Ferrocytochrome c + Acetaldehyde + 2 H+ | C 00001 | - | PP_2675 or PP_2679 or PP_2674 | -
R00959 (D-Glucose1-phosphate<=>alpha-D-Glucose6-phosphate) | D-Glucose 1-phosphate ⇌ alpha-D-Glucose 6-phosphate | C 00001 | - | PP_5295 or PP_3578 or PP_1777 | -
R04204 ((2S,3S)-3-Hydroxy-2-methylbutanoyl-CoA<=>2-Methylbut-2-enoyl-CoA+H2O) | (2S,3S)-3-Hydroxy-2-methylbutanoyl-CoA ⇌ 2-Methylbut-2-enoyl-CoA + H2O | C 00001 | - | PP_1845 or PP_3726 or PP_3284 or PP_4066 or PP_2217 or PP_3732 or PP_1412 or PP_4817 or PP_3283 | -
R03172 ((S)-2-Methylbutanoyl-CoA+Acceptor<=>2-Methylbut-2-enoyl-CoA+Reducedacceptor) | Acceptor + (S)-2-Methylbutanoyl-CoA ⇌ Reduced acceptor + 2-Methylbut-2-enoyl-CoA | C 00001 | - | PP_3554 or PP_2048 or PP_0368 or PP_0370 | -
R00475 (Glycolate+Oxygen<=>Glyoxylate+Hydrogenperoxide) | Oxygen + Glycolate ⇌ Hydrogen peroxide + Glyoxylate | C 00001 | - | PP_2910 | -
R04147 (IsopenicillinN<=>PenicillinN) | Isopenicillin N ⇌ Penicillin N | C 00001 | - | PP_4214 | -
R06363 (Penicillin+H2O<=>Penicilloicacid) | Penicillin + H2O ⇌ Penicilloic acid | C 00001 | - | PP_0863 | -
R06620 (D-Glucose+Ubiquinone<=>D-Glucono-1,5-lactone+Ubiquinol) | D-Glucose + Ubiquinone ⇌ Ubiquinol + D-Glucono-1,5-lactone | C 00001 | - | PP_1444 | -
R01519 (D-Glucono-1,5-lactone+H2O<=>D-Gluconicacid) | H2O + D-Glucono-1,5-lactone ⇌ D-Gluconic acid | C 00001 | - | PP_1170 | -
R06650 (Tetrangomycin<=>Tetrangulol+H2O) | Tetrangomycin ⇌ Tetrangulol + H2O | C 00001 | - | - | -
R02328 (dTTP+D-Glucose1-phosphate<=>Diphosphate+dTDP-glucose) | dTTP + D-Glucose 1-phosphate ⇌ dTDP-glucose + Diphosphate | C 00001 | - | PP_0726 | -
R01373 (Prephenate<=>Phenylpyruvate+H2O+CO2) | Prephenate ⇌ Phenylpyruvate + CO2 + H2O | C 00001 | - | PP_1769 | -
R08639 (D-Glucose1-phosphate<=>D-Glucose6-phosphate) | D-Glucose 1-phosphate ⇌ D-Glucose 6-phosphate | C 00001 | - | PP_3578 or PP_5295 or PP_1777 | -
R01388 (D-Glycerate+NAD+<=>Hydroxypyruvate+NADH+H+) | D-Glycerate + NAD+ ⇌ Hydroxypyruvate + NADH + H+ | C 00001 | - | PP_3376 or PP_4300 or PP_1707 or PP_0762 or PP_1261 | -
R01602 (alpha-D-Glucose<=>beta-D-Glucose) | alpha-D-Glucose ⇌ beta-D-Glucose | C 00001 | - | PP_1165 | -
R03026 ((S)-3-Hydroxybutanoyl-CoA<=>Crotonoyl-CoA+H2O) | (S)-3-Hydroxybutanoyl-CoA ⇌ Crotonoyl-CoA + H2O | C 00001 | - | PP_2217 or PP_4817 or PP_4066 or PP_1412 or PP_3726 or PP_3283 or PP_1845 or PP_3732 or PP_3284 | -
R02488 (Glutaryl-CoA+Electron-transferringflavoprotein<=>Crotonoyl-CoA+Reducedelectron-transferringflavoprotein+CO2) | Electron-transferring flavoprotein + Glutaryl-CoA ⇌ Crotonoyl-CoA + CO2 + Reduced electron-transferring flavoprotein | C 00001 | - | PP_0158 | -
R01221 (Glycine+Tetrahydrofolate+NAD+<=>5,10-Methylenetetrahydrofolate+Ammonia+CO2+NADH+H+) | Glycine + Tetrahydrofolate + NAD+ ⇌ 5,10-Methylenetetrahydrofolate + Ammonia + CO2 + NADH + H+ | C 00001 | - | PP_1944 | -
R02003 (Geranyldiphosphate+Isopentenyldiphosphate<=>Diphosphate+trans,trans-Farnesyldiphosphate) | Geranyl diphosphate + Isopentenyl diphosphate ⇌ Diphosphate + trans,trans-Farnesyl diphosphate | C 00001 | - | PP_0528 | -
R12091 (Dihydrochanoclavine-Ialdehyde+H+<=>6,8-Dimethyl-6,7-didehydroergoline+H2O) | Dihydrochanoclavine-I aldehyde + H+ ⇌ 6,8-Dimethyl-6,7-didehydroergoline + H2O | C 00001 | - | - | -
R12094 (Chanoclavine-Ialdehyde+H+<=>6,8-Dimethyl-6,7,8,9-tetradehydroergoline+H2O) | Chanoclavine-I aldehyde + H+ ⇌ 6,8-Dimethyl-6,7,8,9-tetradehydroergoline + H2O | C 00001 | - | - | -
R06772 (Decarbamoylnovobiocin+Carbamoylphosphate<=>Novobiocin+Orthophosphate) | Carbamoyl phosphate + Decarbamoylnovobiocin ⇌ Novobiocin + Orthophosphate | C 00001 | - | PP_4944 | -
R02164 (Quinone+Succinate<=>Hydroquinone+Fumarate) | Succinate + Quinone ⇌ Fumarate + Hydroquinone | C 00001 | - | PP_4193 | -
R02413 (Shikimate+NADP+<=>3-Dehydroshikimate+NADPH+H+) | Shikimate + NADP+ ⇌ 3-Dehydroshikimate + H+ + NADPH | C 00001 | - | PP_2608 | -
R02415 (Shikimate+PQQ<=>3-Dehydroshikimate+PQQH2) | Shikimate + PQQ ⇌ 3-Dehydroshikimate + PQQH2 | C 00001 | - | PP_3569 | -
R00996 (L-Threonine<=>2-Oxobutanoate+Ammonia) | L-Threonine ⇌ 2-Oxobutanoate + Ammonia | C 00001 | - | PP_4430 or PP_3191 | -
R01434 (L-Valine+H2O+NAD+<=>3-Methyl-2-oxobutanoicacid+Ammonia+NADH+H+) | L-Valine + NAD+ + H2O ⇌ Ammonia + 3-Methyl-2-oxobutanoic acid + NADH + H+ | C 00001 | - | PP_4617 | -
R01939 (L-2-Aminoadipate+2-Oxoglutarate<=>2-Oxoadipate+L-Glutamate) | 2-Oxoglutarate + L-2-Aminoadipate ⇌ L-Glutamate + 2-Oxoadipate | C 00001 | - | PP_2542 | -
R02283 (N-Acetylornithine+2-Oxoglutarate<=>N-Acetyl-L-glutamate5-semialdehyde+L-Glutamate) | 2-Oxoglutarate + N-Acetylornithine ⇌ N-Acetyl-L-glutamate 5-semialdehyde + L-Glutamate | C 00001 | - | PP_0372 | -
R00114 (2L-Glutamate+NADP+<=>L-Glutamine+2-Oxoglutarate+NADPH+H+) | 2 L-Glutamate + NADP+ ⇌ 2-Oxoglutarate + L-Glutamine + H+ + NADPH | C 00001 | - | PP_1374 or PP_0991 or PP_4037 or PP_1060 or PP_0269 | -
R08549 (2-Oxoglutarate+CoA+NAD+<=>Succinyl-CoA+CO2+NADH+H+) | 2-Oxoglutarate + CoA + NAD+ ⇌ Succinyl-CoA + CO2 + NADH + H+ | C 00001 | - | PP_4189 | -
R01933 (2-Oxoadipate+CoA+NAD+<=>Glutaryl-CoA+CO2+NADH+H+) | CoA + 2-Oxoadipate + NAD+ ⇌ CO2 + Glutaryl-CoA + NADH + H+ | C 00001 | - | PP_4189 | -

Genes: PP_4860, PP_2021, PP_2669, PP_0084, PP_5177, PP_0864, PP_5367, PP_3190, PP_4431, PP_1170, PP_2243, PP_4909, PP_4418, PP_5147, PP_3225, PP_1113, PP_1992, PP_3178, PP_2542, PP_1826, PP_3806, PP_4189, PP_3839, PP_2682, PP_4760, PP_1454, PP_3285, PP_2214, PP_3282, PP_5295, PP_3578, PP_1777, PP_1845, PP_3726, PP_3284, PP_4066, PP_2217, PP_3732, PP_1412, PP_4817, PP_3283, PP_2910, PP_4214, PP_1924, PP_4043, PP_0372, PP_0863, PP_1444, PP_4679, PP_1157, PP_0726, PP_1769, PP_2795, PP_2215, PP_0582, PP_2051, PP_3376, PP_4300, PP_1707, PP_0762, PP_1261, PP_1165, PP_1944, PP_0840, PP_0228, PP_0528, PP_0158, PP_2426, PP_2744, PP_2675, PP_2679, PP_2674, PP_4944, PP_3554, PP_2048, PP_0368, PP_0370, PP_2589, PP_0708, PP_2680, PP_2694, PP_3443, PP_2487, PP_5278, PP_4193, PP_0659, PP_2608, PP_3569, PP_0987, PP_4430, PP_0297, PP_3144, PP_3191, PP_1374, PP_0991, PP_4037, PP_1060, PP_0269, PP_4450, PP_3923, PP_4617

Subsystem: Biosynthesis of antibiotics